Path2Models BMID000000141516: Inositol phosphate metabolism
Organism: Kocuria rhizophila (strain ATCC 9341 / DSM 348 / NBRC 103217 / DC2201)
8 reactions and 9 genes.
The model assigns no subsystems; reactions are grouped by the KEGG pathway of their KEGG reaction, so a group may be only a fragment of its pathway. Arrows are two-way because the pipeline did not curate directions.

1. D-glyceraldehyde-3-phosphate aldose-ketose-isomerase (MNXR5115_i), EC 5.3.1.1
   glycerone phosphate <=> D-glyceraldehyde 3-phosphate  (intracellular)
   Genes: KRH_12120 or MetaCyc_GJ8F_1244_MONOMER
   KEGG R01015

2. 1D-myo-inositol-3-phosphate lyase (isomerizing) (MNXR60386_i), EC 5.5.1.4
   beta-D-glucose 6-phosphate(2-) <=> 1D-myo-inositol 3-phosphate(2-)  (intracellular)
   Genes: KRH_06600 or MetaCyc_GJ8F_674_MONOMER
   KEGG R07324

3. 1D-myo-Inositol 3-phosphate phosphohydrolase (MNXR3546_i), EC 3.1.3.25
   H2O + 1D-myo-inositol 3-phosphate(2-) <=> myo-inositol + phosphate  (intracellular)
   Genes: KRH_16720 or MetaCyc_GJ8F_1714_MONOMER
   KEGG R01187

4. 1D-myo-Inositol 4-phosphate phosphohydrolase (MNXR3547_i), EC 3.1.3.25
   H2O + 1D-myo-inositol 4-phosphate(2-) <=> myo-inositol + phosphate  (intracellular)
   Genes: KRH_16720 or MetaCyc_GJ8F_1714_MONOMER
   KEGG R01186

5. 1D-myo-Inositol 1-phosphate phosphohydrolase (MNXR3542_i), EC 3.1.3.25
   H2O + 1D-myo-inositol 1-phosphate(2-) <=> myo-inositol + phosphate  (intracellular)
   Genes: KRH_16720
   KEGG R01185

6. CDP-diacylglycerol:myo-inositol 3-phosphatidyltransferase (MNXR8432_i), EC 2.7.8.11
   H(+) + CMP + a 1-phosphatidyl-1D-myo-inositol <=> myo-inositol + a CDP-diacylglycerol  (intracellular)
   Genes: MetaCyc_GJ8F_2282_MONOMER
   KEGG R01802

7. 3-Oxopropanoate:NAD+ oxidoreductase (decarboxylating, CoA-acetylating) (MNXR3607_i), EC 1.2.1.-, 1.2.1.18, 1.2.1.27
   CoA + 3-oxopropanoate + NAD(+) <=> NADH(2-) + CO(2) + acetyl-CoA(4-)  (intracellular)
   Genes: KRH_16540 or KRH_23280
   KEGG R00705

8. 3-Oxopropanoate:NADP+ oxidoreductase (decarboxylating, CoA-acetylating) (MNXR5704_i), EC 1.2.1.-, 1.2.1.18
   CO(2) + acetyl-CoA(4-) + NADPH <=> CoA + 3-oxopropanoate + NADP(+)  (intracellular)
   Genes: KRH_16540 or KRH_23280
   KEGG R00706

Genes: KRH_12120, MetaCyc_GJ8F_1244_MONOMER, KRH_16540, KRH_23280, KRH_16720, MetaCyc_GJ8F_1714_MONOMER, KRH_06600, MetaCyc_GJ8F_674_MONOMER, MetaCyc_GJ8F_2282_MONOMER